One subsystem of 1350 (emmaatlls/git_repository_emma), a genome-scale metabolic model of an organism or community that the file does not name: 76 reactions and 3 genes.
The model file names no subsystems; reactions are grouped by the subsystem or pathway that their identifiers have in BiGG, VMH, KEGG or MetaCyc, so a group may be only a fragment of its pathway.

1. R 3 Hydroxyacid Acyl CoA Synthetase  C40
   ATP + (R)-3-Hydroxybutanoate + CoA -> (R)-3-Hydroxybutyryl-CoA + AMP + Diphosphate  (cytosol)
   Genes: PHODBB_02431

2. 3 Hydroxy 4 Acetylthiobutanoyl CoA Hydrolase
   3 Hydroxy 4 acetylthiobutanyl CoA + H2O -> 3 Hydroxy 4 acetylthiobutanoic acid + CoA + H+  (cytosol)
   Genes: PHODBB_00616

3. 3R  3 Hydroxyacyl CoANADP oxidoreductase
   3 oxo 4Z decenoyl CoA + H+ + NADPH <-> 3 Hydroxy 4Z decenoyl CoA + NADP+  (cytosol)

4. 3 hydroxyacyl Coa dehydratase   R  3 hydroxy  4Z  decenyl CoA
   3 Hydroxy 4Z decenoyl CoA <-> 2 trans 4 cis decadienoyl CoA + H2O  (cytosol)
   Genes: PHODBB_02998

5. R hydroxy phenyl acyl CoA thioesterase  C101
   3 Hydroxy 4Z decenoyl CoA + H2O -> 3 Hydroxy 4Z decenic acid + CoA + H+  (cytosol)
   Genes: PHODBB_00616

6. R 3 Hydroxyacid Acyl CoA Synthetase  C101
   3 Hydroxy 4Z decenic acid + ATP + CoA -> 3 Hydroxy 4Z decenoyl CoA + AMP + Diphosphate  (cytosol)
   Genes: PHODBB_02431

7. 3R  3 Hydroxyacyl CoANADP oxidoreductase, EC 1.1.1.36
   3-Oxooctanoyl-CoA + H+ + NADPH <-> (R)-Hydroxyoctanoyl-CoA + NADP+  (cytosol)
   MetaNetX MNXR104024

8. 3 hydroxyacyl Coa dehydratase   3R  3 hydroxyoctanoyl CoA
   (R)-Hydroxyoctanoyl-CoA <-> H2O + Trans-Oct-2-enoyl-CoA  (cytosol)
   Genes: PHODBB_02998

9. R hydroxy acyl CoA thioesterase  C80
   (R)-Hydroxyoctanoyl-CoA + H2O -> 3 hydroxyoctanoic acid + CoA + H+  (cytosol)
   Genes: PHODBB_00616

10. R 3 Hydroxyacid Acyl CoA Synthetase  C80
   3 hydroxyoctanoic acid + ATP + CoA -> (R)-Hydroxyoctanoyl-CoA + AMP + Diphosphate  (cytosol)
   Genes: PHODBB_02431

11. R 3 Hydroxyacid Acyl CoA Synthetase  C100
   3 hydroxydecanoic acid + ATP + CoA -> (R)-Hydroxydecanoyl-CoA + AMP + Diphosphate  (cytosol)
   Genes: PHODBB_02431

12. 3 hydroxyacyl Coa dehydratase   3R  3 hydroxydecanoyl CoA
   (R)-Hydroxydecanoyl-CoA <-> Trans-Dec-2-enoyl-CoA + H2O  (cytosol)
   Genes: PHODBB_02998

13. R hydroxy acyl CoA thioesterase  C100
   (R)-Hydroxydecanoyl-CoA + H2O -> 3 hydroxydecanoic acid + CoA + H+  (cytosol)
   Genes: PHODBB_00616

14. R 3 Hydroxyacid Acyl CoA Synthetase  C120
   3 Hydroxydodecanoic acid + ATP + CoA -> (R)-3-Hydroxydodecanoyl-CoA + AMP + Diphosphate  (cytosol)
   Genes: PHODBB_02431

15. 3 hydroxyacyl Coa dehydratase   3R  3 hydroxydodecanoyl CoA
   (R)-3-Hydroxydodecanoyl-CoA <-> Trans-Dodec-2-enoyl-CoA + H2O  (cytosol)
   Genes: PHODBB_02998

16. R hydroxy acyl CoA thioesterase  C120
   (R)-3-Hydroxydodecanoyl-CoA + H2O -> 3 Hydroxydodecanoic acid + CoA + H+  (cytosol)
   Genes: PHODBB_00616

17. R 3 Hydroxyacid Acyl CoA Synthetase  C121
   3 Hydroxydodecanoic 5 en acid + ATP + CoA -> (R)-Hydroxydodecanoyl-5-en-CoA + AMP + Diphosphate  (cytosol)
   Genes: PHODBB_02431

18. 3 hydroxyacyl Coa dehydratase   3R  3 hydroxy  5Z  dodedecenyl CoA
   (R)-Hydroxydodecanoyl-5-en-CoA <-> Trans cis dodedeca 2 5 dienoyl CoA + H2O  (cytosol)
   Genes: PHODBB_02998

19. R hydroxy acyl CoA thioesterase  C121
   (R)-Hydroxydodecanoyl-5-en-CoA + H2O -> 3 Hydroxydodecanoic 5 en acid + CoA + H+  (cytosol)
   Genes: PHODBB_00616

20. R 3 Hydroxyacid Acyl CoA Synthetase  C121d6
   3 Hydroxydodecanoic 6 en acid + ATP + CoA -> 3 hydroxy 6Z dodedecenyl CoA + AMP + Diphosphate  (cytosol)
   Genes: PHODBB_02431

21. 3 hydroxyacyl Coa dehydratase   R  3 hydroxy  6Z  dodedecenyl CoA
   3 hydroxy 6Z dodedecenyl CoA <-> Trans cis dodedec 2 6 dienoyl CoA + H2O  (cytosol)
   Genes: PHODBB_02998

22. R hydroxy acyl CoA thioesterase  C121d6
   3 hydroxy 6Z dodedecenyl CoA + H2O -> 3 Hydroxydodecanoic 6 en acid + CoA + H+  (cytosol)
   Genes: PHODBB_00616

23. R 3 Hydroxyacid Acyl CoA Synthetase  C140
   3 Hydroxytetradecanoic acid + ATP + CoA -> (R)-3-hydroxytetradecanoyl-coa + AMP + Diphosphate  (cytosol)
   Genes: PHODBB_02431

24. 3 hydroxyacyl Coa dehydratase   3R  3 hydroxytetradecanoyl CoA
   (R)-3-hydroxytetradecanoyl-coa <-> H2O + Trans-Tetradec-2-enoyl-CoA  (cytosol)
   Genes: PHODBB_02998

25. R hydroxy acyl CoA thioesterase  C140
   (R)-3-hydroxytetradecanoyl-coa + H2O -> 3 Hydroxytetradecanoic acid + CoA + H+  (cytosol)
   Genes: PHODBB_00616

26. R 3 Hydroxyacid Acyl CoA Synthetase  C141
   3 hydroxy cis myristol 7 en + ATP + CoA -> (R)-3-hydroxy-cis-myristol-7-eoyl-CoA + AMP + Diphosphate  (cytosol)
   Genes: PHODBB_02431

27. 3 hydroxyacyl Coa dehydratase   3R  3 hydroxy  7Z  tetradecenyl CoA
   (R)-3-hydroxy-cis-myristol-7-eoyl-CoA <-> H2O + Trans cis tetradeca 2 7 dienoyl CoA  (cytosol)
   Genes: PHODBB_02998

28. R hydroxy acyl CoA thioesterase  C141
   (R)-3-hydroxy-cis-myristol-7-eoyl-CoA + H2O -> 3 hydroxy cis myristol 7 en + CoA + H+  (cytosol)
   Genes: PHODBB_00616

29. R 3 Hydroxyacid Acyl CoA Synthetase  C141
   3 hydroxy 5Z tetradecenic acid + ATP + CoA -> 3 hydroxy 5Z tetradecenyl CoA + AMP + Diphosphate  (cytosol)
   Genes: PHODBB_02431

30. 3 hydroxyacyl Coa dehydratase   3R  3 hydroxy  5Z  tetradecenyl CoA
   3 hydroxy 5Z tetradecenyl CoA <-> H2O + Trans cis tetradeca 2 5 dienoyl CoA  (cytosol)
   Genes: PHODBB_02998

31. R hydroxy acyl CoA thioesterase  C141
   3 hydroxy 5Z tetradecenyl CoA + H2O -> 3 hydroxy 5Z tetradecenic acid + CoA + H+  (cytosol)
   Genes: PHODBB_00616

32. R 3 Hydroxyacid Acyl CoA Synthetase  C142
   3 hydroxy 5Z 8Z tetradecedienic acid + ATP + CoA -> 3 hydroxy 5Z 8Z tetradecedienyl CoA + AMP + Diphosphate  (cytosol)
   Genes: PHODBB_02431

33. 3 hydroxyacyl Coa dehydratase   3R  3 hydroxy 5Z 8Z  tetradecedienyl CoA
   3 hydroxy 5Z 8Z tetradecedienyl CoA <-> H2O + Trans cis cis tetradec 2 5 8 trienoyl CoA  (cytosol)
   Genes: PHODBB_02998

34. R hydroxy acyl CoA thioesterase  C142
   3 hydroxy 5Z 8Z tetradecedienyl CoA + H2O -> 3 hydroxy 5Z 8Z tetradecedienic acid + CoA + H+  (cytosol)
   Genes: PHODBB_00616

35. R 3 Hydroxyacid Acyl CoA Synthetase  C160
   3 Hydroxyhexadecanoic acid + ATP + CoA -> 3 Hydroxyhexadecanoyl CoA + AMP + Diphosphate  (cytosol)
   Genes: PHODBB_02431

36. 3 hydroxyacyl Coa dehydratase   3R  3 hydroxyhexadecanoyl CoA
   3 Hydroxyhexadecanoyl CoA <-> H2O + Trans-Hexadec-2-enoyl-CoA  (cytosol)
   Genes: PHODBB_02998

37. R hydroxy acyl CoA thioesterase  C160
   3 Hydroxyhexadecanoyl CoA + H2O -> 3 Hydroxyhexadecanoic acid + CoA + H+  (cytosol)
   Genes: PHODBB_00616

38. R 3 Hydroxyacid Acyl CoA Synthetase  C50
   3 Hydroxypentanoic acid + ATP + CoA -> 3 Hydroxpypentoyl CoA + AMP + Diphosphate  (cytosol)
   Genes: PHODBB_02431

39. 3 hydroxyacyl Coa dehydratase   3R  3 hydroxypentanoyl CoA
   3 Hydroxpypentoyl CoA <-> H2O + Pent-2-enoyl-CoA  (cytosol)
   Genes: PHODBB_02998

40. R hydroxy acyl CoA thioesterase  C50
   3 Hydroxpypentoyl CoA + H2O -> 3 Hydroxypentanoic acid + CoA + H+  (cytosol)
   Genes: PHODBB_00616

41. R 3 Hydroxyacid Acyl CoA Synthetase  C60
   3 hydroxyhexanoic acid + ATP + CoA -> (R)-Hydroxyhexanoyl-CoA + AMP + Diphosphate  (cytosol)
   Genes: PHODBB_02431

42. 3 hydroxyacyl Coa dehydratase   3R  3 hydroxyhexanoyl CoA
   (R)-Hydroxyhexanoyl-CoA <-> H2O + Trans-Hex-2-enoyl-CoA  (cytosol)
   Genes: PHODBB_02998

43. R hydroxy acyl CoA thioesterase  C60
   (R)-Hydroxyhexanoyl-CoA + H2O -> 3 hydroxyhexanoic acid + CoA + H+  (cytosol)
   Genes: PHODBB_00616

44. R 3 Hydroxyacid Acyl CoA Synthetase  C70
   3 hydroxyheptanoic acid + ATP + CoA -> 3 Hydroxyheptanoyl CoA + AMP + Diphosphate  (cytosol)
   Genes: PHODBB_02431

45. 3 hydroxyacyl Coa dehydratase   3R  3 hydroxyheptanoyl CoA
   3 Hydroxyheptanoyl CoA <-> H2O + Hep 2 enoyl CoA  (cytosol)
   Genes: PHODBB_02998

46. R hydroxy acyl CoA thioesterase  C70
   3 Hydroxyheptanoyl CoA + H2O -> 3 hydroxyheptanoic acid + CoA + H+  (cytosol)
   Genes: PHODBB_00616

47. R 3 Hydroxyacid Acyl CoA Synthetase  C90
   3 hydroxynonanoic acid + ATP + CoA -> 3 Hydroxynonanoyl CoA + AMP + Diphosphate  (cytosol)
   Genes: PHODBB_02431

48. 3 hydroxyacyl Coa dehydratase   3R  3 hydroxynonanoyl CoA
   3 Hydroxynonanoyl CoA <-> H2O + Nona 2 enoyl CoA  (cytosol)
   Genes: PHODBB_02998

49. R hydroxy acyl CoA thioesterase  C90
   3 Hydroxynonanoyl CoA + H2O -> 3 hydroxynonanoic acid + CoA + H+  (cytosol)
   Genes: PHODBB_00616

50. R 3 Hydroxyacid Acyl CoA Synthetase  Phenyl C100
   3 Hydroxy 10 phenyldecanoic acid + ATP + CoA -> 3 Hydroxyphenyldecanoyl CoA + AMP + Diphosphate  (cytosol)
   Genes: PHODBB_02431

51. 3 hydroxyacyl Coa dehydratase   3R  3 hydroxyphenyldecanoyl CoA
   3 Hydroxyphenyldecanoyl CoA <-> H2O + Phenyl deca 2 enoyl CoA  (cytosol)
   Genes: PHODBB_02998

52. R hydroxy phenyl acyl CoA thioesterase  Phenyl C100
   3 Hydroxyphenyldecanoyl CoA + H2O -> 3 Hydroxy 10 phenyldecanoic acid + CoA + H+  (cytosol)
   Genes: PHODBB_00616

53. R 3 Hydroxyacid Acyl CoA Synthetase  Phenyl C40
   3 Hydroxyphenylbutanoic acid + ATP + CoA -> 3 Hydroxyphenylbutanoyl CoA + AMP + Diphosphate  (cytosol)
   Genes: PHODBB_02431

54. 3 hydroxyacyl Coa dehydratase   3R  3 hydroxyphenylbutanoyl CoA
   3 Hydroxyphenylbutanoyl CoA <-> H2O + 4 Phenyl but 2 enoyl CoA  (cytosol)
   Genes: PHODBB_02998

55. R hydroxy phenyl acyl CoA thioesterase  Phenyl C40
   3 Hydroxyphenylbutanoyl CoA + H2O -> 3 Hydroxyphenylbutanoic acid + CoA + H+  (cytosol)
   Genes: PHODBB_00616

56. R 3 Hydroxyacid Acyl CoA Synthetase  Phenyl C50
   3 Hydroxy 5 phenylpentanoic acic + ATP + CoA -> 3 Hydroxyphenylpentanoyl CoA + AMP + Diphosphate  (cytosol)
   Genes: PHODBB_02431

57. 3 hydroxyacyl Coa dehydratase   3R  3 hydroxyphenylpentanoyl CoA
   3 Hydroxyphenylpentanoyl CoA <-> H2O + Phenyl pent 2 enoyl CoA  (cytosol)
   Genes: PHODBB_02998

58. R hydroxy phenyl acyl CoA thioesterase  Phenyl C50
   3 Hydroxyphenylpentanoyl CoA + H2O -> 3 Hydroxy 5 phenylpentanoic acic + CoA + H+  (cytosol)
   Genes: PHODBB_00616

59. R 3 Hydroxyacid Acyl CoA Synthetase  Phenyl C60
   3 Hydroxy 6 phenylhexanoic acid + ATP + CoA -> 3 Hydroxyphenylhexanoyl CoA + AMP + Diphosphate  (cytosol)
   Genes: PHODBB_02431

60. 3 hydroxyacyl Coa dehydratase   3R  3 hydroxyphenylhexanoyl CoA
   3 Hydroxyphenylhexanoyl CoA <-> H2O + Phenyl hexa 2 enoyl CoA  (cytosol)
   Genes: PHODBB_02998

61. R hydroxy phenyl acyl CoA thioesterase  Phenyl C60
   3 Hydroxyphenylhexanoyl CoA + H2O -> 3 Hydroxy 6 phenylhexanoic acid + CoA + H+  (cytosol)
   Genes: PHODBB_00616

62. R 3 Hydroxyacid Acyl CoA Synthetase  Phenyl C70
   3 Hydroxy 7 phenylheptanoic acid + ATP + CoA -> 3 Hydroxyphenylheptanoyl CoA + AMP + Diphosphate  (cytosol)
   Genes: PHODBB_02431

63. 3 hydroxyacyl Coa dehydratase   3R  3 hydroxyphenylheptanoyl CoA
   3 Hydroxyphenylheptanoyl CoA <-> H2O + Phenyl hepta 2 enoyl CoA  (cytosol)
   Genes: PHODBB_02998

64. R hydroxy phenyl acyl CoA thioesterase  Phenyl C70
   3 Hydroxyphenylheptanoyl CoA + H2O -> 3 Hydroxy 7 phenylheptanoic acid + CoA + H+  (cytosol)
   Genes: PHODBB_00616

65. R 3 Hydroxyacid Acyl CoA Synthetase  Phenyl C80
   3 Hydroxy 8 phenyloctanoic acid + ATP + CoA -> 3 Hydroxyphenyloctanoyl CoA + AMP + Diphosphate  (cytosol)
   Genes: PHODBB_02431

66. 3 hydroxyacyl Coa dehydratase   3R  3 hydroxyphenyloctanoyl CoA
   3 Hydroxyphenyloctanoyl CoA <-> H2O + Phenyl octa 2 enoyl CoA  (cytosol)
   Genes: PHODBB_02998

67. R hydroxy phenyl acyl CoA thioesterase  Phenyl C80
   3 Hydroxyphenyloctanoyl CoA + H2O -> 3 Hydroxy 8 phenyloctanoic acid + CoA + H+  (cytosol)
   Genes: PHODBB_00616

68. R 3 Hydroxyacid Acyl CoA Synthetase  Phenyl C90
   3 Hydroxy 9 phenylnonanoic acid + ATP + CoA -> 3 Hydroxyphenylnonanoyl CoA + AMP + Diphosphate  (cytosol)
   Genes: PHODBB_02431

69. 3 hydroxyacyl Coa dehydratase   3R  3 hydroxyphenylnonanoyl CoA
   3 Hydroxyphenylnonanoyl CoA <-> H2O + Phenyl nona 2 enoyl CoA  (cytosol)
   Genes: PHODBB_02998

70. R hydroxy phenyl acyl CoA thioesterase  Phenyl C90
   3 Hydroxyphenylnonanoyl CoA + H2O -> 3 Hydroxy 9 phenylnonanoic acid + CoA + H+  (cytosol)
   Genes: PHODBB_00616

71. R 3 Hydroxyacid Acyl CoA Synthetase  Acetylthio C40
   3 Hydroxy 4 acetylthiobutanoic acid + ATP + CoA -> 3 Hydroxy 4 acetylthiobutanyl CoA + AMP + Diphosphate  (cytosol)
   Genes: PHODBB_02431

72. 3 hydroxyacyl Coa dehydratase   3R  3 hydroxy 4 acetylthiobutanoyl CoA
   3 Hydroxy 4 acetylthiobutanyl CoA <-> 4 acetylthiobut 2 enoyl CoA + H2O  (cytosol)
   Genes: PHODBB_02998

73. R hydroxy acetylthio acyl CoA thioesterase  Acetylthio C40
   3 Hydroxy 4 acetylthiobutanyl CoA + H2O -> 3 Hydroxy 4 acetylthiobutanoic acid + CoA + H+  (cytosol)
   Genes: PHODBB_00616

74. R 3 Hydroxyacid Acyl CoA Synthetase  Acetylthio C60
   3 Hydroxy 6acetylthiohexanoic acid + ATP + CoA -> 3 Hydroxy 6 acetylthiohexanoyl CoA + AMP + Diphosphate  (cytosol)
   Genes: PHODBB_02431

75. 3 hydroxyacyl Coa dehydratase   3R  3 hydroxy 6 acetylthiohexanoyl CoA
   3 Hydroxy 6 acetylthiohexanoyl CoA <-> 6 acetylthiohex 2 enoyl CoA + H2O  (cytosol)
   Genes: PHODBB_02998

76. R hydroxy acetylthio acyl CoA thioesterase  Acetylthio C60
   3 Hydroxy 6 acetylthiohexanoyl CoA + H2O -> 3 Hydroxy 6acetylthiohexanoic acid + CoA + H+  (cytosol)
   Genes: PHODBB_00616

Genes: PHODBB_02431, PHODBB_00616, PHODBB_02998

Subsystem: PHAs Metabolism